Organism: Mus musculus
Category: Metabolite Pathway / Metabolic

## Summary
A triglyceride (TG, triacylglycerol, TAG, or triacylglyceride) is an ester derived from glycerol and three fatty acids. Triglycerides are the main constituents of body fat in humans and other animals, as well as vegetable fat. They are also present in the blood to enable the bidirectional transference of adipose fat and blood glucose from the liver, and are a major component of human skin oils. (Wikipedia) De novo biosynthesis of triglycerides is also known as the phosphatidic acid pathway, and it is mainly associated with the liver and adipose tissue. All membrane-localized enzymes are coloured dark green in the image. First, dihydroxyacetone phosphate (or glycerone phosphate) from glycolysis is used by the cytosolic enzyme glycerol-3-phosphate dehydrogenase [NAD(+)] to synthesize sn-glycerol 3-phosphate. Second, the mitochondrial outer membrane enzyme glycerol-3-phosphate acyltransferase esterifies an acyl-group to the sn-1 position of sn-glycerol 3-phosphate to form 1-acyl-sn-glycerol 3-phosphate (lysophosphatidic acid or LPA). The next three steps are localized to the endoplasmic reticulum membrane. The enzyme 1-acyl-sn-glycerol-3-phosphate acyltransferase converts LPA into phosphatidic acid (1,2-diacyl-sn-glycerol 3-phosphate) by esterifying an acyl-group to the sn-2 position of the glycerol backbone. Next, magnesium-dependent phosphatidate phosphatase catalyzes the conversion of phosphatidic acid into diacylglycerol. Last, the enzyme diacylglycerol O-acyltransferase synthesizes triacylglycerol from diacylglycerol and a fatty acyl-CoA.

## Reactions among these elements
1. Dihydroxyacetone phosphate + NADH => Glycerol 3-phosphate + NAD; enzyme: Glycerol-3-phosphate dehydrogenase [NAD(+)], cytoplasmic (Gpd1)
2. Myristoleoyl-CoA + Glycerol 3-phosphate => Coenzyme A + LysoPA(14:1(9Z)/0:0); enzyme: Glycerol-3-phosphate acyltransferase (Gpam)
3. LysoPA(14:1(9Z)/0:0) + α-Linolenoyl-CoA => Coenzyme A + PA(14:1(9Z)/18:3(9Z,12Z,15Z)); enzyme: 1-Acyl-sn-glycerol-3-phosphate acyltransferase (Agpat2)
4. PA(14:1(9Z)/18:3(9Z,12Z,15Z)) + Water => DG(14:1(9Z)/18:3(9Z,12Z,15Z)/0:0) + Phosphate; enzyme: Phosphatidate phosphatase (Lpin1)
5. DG(14:1(9Z)/18:3(9Z,12Z,15Z)/0:0) + Oleoyl-CoA => TG(14:1(9Z)/18:3(9Z,12Z,15Z)/18:1(9Z)) + Coenzyme A; enzyme: Diacylglycerol O-acyltransferase

## Proteins
Glycerol-3-phosphate dehydrogenase [NAD(+)], cytoplasmic (Gpd1, P13707); Glycerol-3-phosphate dehydrogenase [NAD(+)], cytoplasmic (Gpd1, Q5DTS5); Glycerol-3-phosphate acyltransferase; 1-acyl-sn-glycerol-3-phosphate acyltransferase

## Genes in the diagram
Gpam, Agpat1, Lpin1, Dgat1

## Metabolites
Coenzyme A; DG(14:1(9Z)/18:3(9Z,12Z,15Z)/0:0); Dihydroxyacetone phosphate; Glycerol 3-phosphate; Hydrogen Ion; LysoPA(14:1(9Z)/0:0); Myristoleoyl-CoA; NAD; NADH; Oleoyl-CoA; PA(14:1(9Z)/18:3(9Z,12Z,15Z)); Phosphate; TG(14:1(9Z)/18:3(9Z,12Z,15Z)/18:1(9Z)); Water; α-Linolenoyl-CoA

## References
PMID 3027100, PMID 3755721, PMID 3015943, PMID 1721057, PMID 16682971, PMID 16141072, PMID 9299423, PMID 14656967, PMID 15367102, PMID 11792863, PMID 11138012, PMID 9789033

Pathway: De Novo Triacylglycerol Biosynthesis TG(14:1(9Z)/18:3(9Z,12Z,15Z)/18:1(9Z)) (SMP0135180)